iEaed (maureencarey/paradigm): Sterol Biosynthesis
Organism: an organism or community that the file does not name
4 reactions and 2 genes.
The model file names no subsystems; reactions are grouped by the subsystem or pathway that their identifiers have in BiGG, VMH, KEGG or MetaCyc, so a group may be only a fragment of its pathway.

- CoA + R Mevalonate + 2 NADP+ → 2 H+ + Hydroxymethylglutaryl CoA C27H39N7O20P3S + 2 NADPH in the cytoplasm. Hydroxymethylglutaryl CoA reductase (EC 1.1.1.34), no gene assigned.
- ATP + R Mevalonate → R 5 Phosphomevalonate + ADP + H+ in the cytoplasm. Mevalonate kinase  atp (EC 2.7.1.36), encoded by EDEG_03782.
- R 5 Phosphomevalonate + ATP → R 5 Diphosphomevalonate + ADP in the cytoplasm. Phosphomevalonate kinase (EC 2.7.4.2), encoded by EDEG_02557.
- R 5 Diphosphomevalonate + ATP → ADP + CO2 + Isopentenyl diphosphate + Phosphate in the cytoplasm. Diphosphomevalonate decarboxylase (EC 4.1.1.33), no gene assigned.